Cardiolipin Biosynthesis CL(i-12:0/i-12:0/i-13:0/i-20:0) (SMP0051202, PW052110)

Organism: Homo sapiens
Category: Disease

Summary
Cardiolipin (CL) is an important component of the inner mitochondrial membrane where it constitutes about 20% of the total lipid composition. It is essential for the optimal function of numerous enzymes that are involved in mitochondrial energy metabolism. (Wikipedia) Cardiolipin biosynthesis occurs mainly in the mitochondria, but there also exists an alternative synthesis route for CDP-diacylglycerol that takes place in the endoplasmic reticulum. This second route may supplement this pathway. All membrane-localized enzymes are coloured dark green in the image. First, dihydroxyacetone phosphate (or glycerone phosphate) from glycolysis is used by the cytosolic enzyme glycerol-3-phosphate dehydrogenase [NAD(+)] to synthesize sn-glycerol 3-phosphate. Second, the mitochondrial outer membrane enzyme glycerol-3-phosphate acyltransferase esterifies an acyl-group to the sn-1 position of sn-glycerol 3-phosphate to form 1-acyl-sn-glycerol 3-phosphate (lysophosphatidic acid or LPA). Third, the enzyme 1-acyl-sn-glycerol-3-phosphate acyltransferase converts LPA into phosphatidic acid (PA or 1,2-diacyl-sn-glycerol 3-phosphate) by esterifying an acyl-group to the sn-2 position of the glycerol backbone. PA is then transferred to the inner mitochondrial membrane to continue cardiolipin synthesis. Fourth, magnesium-dependent phosphatidate cytidylyltransferase catalyzes the conversion of PA into CDP-diacylglycerol. Fifth, CDP-diacylglycerol--glycerol-3-phosphate 3-phosphatidyltransferase synthesizes phosphatidylglycerophosphate (PGP). Sixth, phosphatidylglycerophosphatase and protein-tyrosine phosphatase dephosphorylates PGP to form phosphatidylglycerol (PG). Last, cardiolipin synthase catalyzes the synthesis of cardiolipin by transferring a phosphatidyl group from a second CDP-diacylglycerol to PG. It requires a divalent metal cation cofactor. Newly synthesized cardiolipins undergo remodeling, a process carried out by the enzyme tafazzin. A mutated tafazzin gene disrupts this post-synthetic remodeling and causes Barth syndrome (BTHS), an X-linked human disease (PMID: 16973164). BTHS patients seem to lack acyl specificity and consequently, many potential cardiolipin species can exist (PMID: 16226238).

Reactions
1. NADH + Dihydroxyacetone phosphate + Hydrogen Ion => NAD + Glycerol 3-phosphate; catalyst: Glycerol-3-phosphate dehydrogenase [NAD(+)], cytoplasmic (GPD1)
2. Isododecanoyl-CoA + Glycerol 3-phosphate => Coenzyme A + LPA(i-12:0/0:0); catalyst: Glycerol-3-phosphate acyltransferase 1, mitochondrial (GPAM)
3. LPA(i-12:0/0:0) + Isododecanoyl-CoA => Coenzyme A + PA(i-12:0/i-12:0); catalyst: 1-acyl-sn-glycerol-3-phosphate acyltransferase epsilon (AGPAT5)
4. PA(i-12:0/i-12:0) + Cytidine triphosphate => Pyrophosphate + CDP-DG(i-12:0/i-12:0); catalyst: Phosphatidate cytidylyltransferase 2 (CDS2); EC 2.7.7.41
5. CDP-DG(i-12:0/i-12:0) + Glycerol 3-phosphate => Cytidine monophosphate + PGP(i-12:0/i-12:0); catalyst: CDP-diacylglycerol--glycerol-3-phosphate 3-phosphatidyltransferase, mitochondrial (PGS1); EC 2.7.8.5
6. Water + PGP(i-12:0/i-12:0) => PG(i-12:0/i-12:0) + Phosphate; catalyst: Phosphatidylglycerophosphatase and protein-tyrosine phosphatase 1 (PTPMT1)
7. PG(i-12:0/i-12:0) + CDP-DG(i-13:0/i-20:0) => CL(i-12:0/i-12:0/i-13:0/i-20:0) + Cytidine monophosphate; catalyst: Cardiolipin synthase (CRLS1)

Linked pathways
Glycolysis via Dihydroxyacetone phosphate

Proteins
Phosphatidate cytidylyltransferase 2 (CDS2, O95674); Cardiolipin synthase (CRLS1, Q9UJA2); CDP-diacylglycerol--glycerol-3-phosphate 3-phosphatidyltransferase, mitochondrial (PGS1, Q32NB8); Glycerol-3-phosphate acyltransferase 1, mitochondrial (GPAM, Q9HCL2); Glycerol-3-phosphate dehydrogenase [NAD(+)], cytoplasmic (GPD1, P21695); Phosphatidylglycerophosphatase and protein-tyrosine phosphatase 1 (PTPMT1, Q8WUK0); 1-acyl-sn-glycerol-3-phosphate acyltransferase epsilon (AGPAT5, Q9NUQ2)

Metabolites
CDP-DG(i-12:0/i-12:0); CDP-DG(i-13:0/i-20:0); CL(i-12:0/i-12:0/i-13:0/i-20:0); Coenzyme A; Cytidine monophosphate; Cytidine triphosphate; Dihydroxyacetone phosphate; Glycerol 3-phosphate; Hydrogen Ion; Isododecanoyl-CoA; LPA(i-12:0/0:0); NAD; NADH; PA(i-12:0/i-12:0); PG(i-12:0/i-12:0); PGP(i-12:0/i-12:0); Phosphate; Pyrophosphate; Water

References
PMID 16678169, PMID 21173190, PMID 22409430, PMID 18238778, PMID 16460752, PMID 24549054, PMID 7772607, PMID 14702039, PMID 17974005